Riboflavin metabolism - Bacillus thuringiensis YBT-1518
KEGG pathway bthu00740
Organism: Bacillus thuringiensis YBT-1518 (Prokaryotes > Bacteria > Bacilli > Bacillus)
The steps and any description are KEGG's general ones. This genome's genes are matched to them by orthology.
Class: Metabolism > Metabolism of cofactors and vitamins

## Riboflavin biosynthesis, plants and bacteria, GTP => riboflavin/FMN/FAD (module M00125, complete in this genome)
(1) GTP => 2,5-Diamino-6-(5-phospho-D-ribosylamino)pyrimidin-4(3H)-one. GTP + 4 H2O <=> Formate + 2,5-Diamino-6-(5-phospho-D-ribosylamino)pyrimidin-4(3H)-one + 2 Orthophosphate (R00425, EC 3.5.4.25). Catalysed by GTP cyclohydrolase II: YBT1518_18375; 3,4-dihydroxy 2-butanone 4-phosphate synthase / GTP cyclohydrolase II: YBT1518_22755.
(2) 2,5-Diamino-6-(5-phospho-D-ribosylamino)pyrimidin-4(3H)-one => 5-Amino-6-(5'-phosphoribosylamino)uracil. 2,5-Diamino-6-(5-phospho-D-ribosylamino)pyrimidin-4(3H)-one + H2O <=> 5-Amino-6-(5'-phosphoribosylamino)uracil + Ammonia (R03459, EC 3.5.4.26). Catalysed by diaminohydroxyphosphoribosylaminopyrimidine deaminase / 5-amino-6-(5-phosphoribosylamino)uracil reductase: YBT1518_18370, YBT1518_22745.
(3) 5-Amino-6-(5'-phosphoribosylamino)uracil => 5-Amino-6-(5'-phospho-D-ribitylamino)uracil. 5-Amino-6-(5'-phospho-D-ribitylamino)uracil + NADP+ <=> 5-Amino-6-(5'-phosphoribosylamino)uracil + NADPH + H+ (R03458, EC 1.1.1.193). Catalysed by diaminohydroxyphosphoribosylaminopyrimidine deaminase / 5-amino-6-(5-phosphoribosylamino)uracil reductase: YBT1518_18370, YBT1518_22745.
(4) 5-Amino-6-(5'-phospho-D-ribitylamino)uracil => 5-Amino-6-(1-D-ribitylamino)uracil. 5-Amino-6-(5'-phospho-D-ribitylamino)uracil + H2O <=> 5-Amino-6-(1-D-ribitylamino)uracil + Orthophosphate (R07280, EC 3.1.3.104). Catalysed by 5-amino-6-(5-phospho-D-ribitylamino)uracil phosphatase: YBT1518_06885.
(5) New starting compound: D-Ribulose 5-phosphate => L-3,4-Dihydroxybutan-2-one 4-phosphate. D-Ribulose 5-phosphate <=> L-3,4-Dihydroxybutan-2-one 4-phosphate + Formate (R07281, EC 4.1.99.12). Catalysed by 3,4-dihydroxy 2-butanone 4-phosphate synthase / GTP cyclohydrolase II: YBT1518_22755.
(6) 5-Amino-6-(1-D-ribitylamino)uracil + L-3,4-Dihydroxybutan-2-one 4-phosphate => 6,7-Dimethyl-8-(D-ribityl)lumazine. 5-Amino-6-(1-D-ribitylamino)uracil + L-3,4-Dihydroxybutan-2-one 4-phosphate <=> 6,7-Dimethyl-8-(D-ribityl)lumazine + 2 H2O + Orthophosphate (R04457, EC 2.5.1.78). Catalysed by 6,7-dimethyl-8-ribityllumazine synthase: ribH (YBT1518_22760).
(7) 6,7-Dimethyl-8-(D-ribityl)lumazine => Riboflavin. 2 6,7-Dimethyl-8-(D-ribityl)lumazine <=> Riboflavin + 5-Amino-6-(1-D-ribitylamino)uracil (R00066, EC 2.5.1.9). Catalysed by riboflavin synthase: YBT1518_22750.
(8) Riboflavin => FMN. ATP + Riboflavin <=> ADP + FMN (R00549, EC 2.7.1.26). Catalysed by riboflavin kinase / FMN adenylyltransferase: YBT1518_20895.
(9) FMN => FAD. ATP + FMN <=> Diphosphate + FAD (R00161, EC 2.7.7.2). Catalysed by riboflavin kinase / FMN adenylyltransferase: YBT1518_20895.

## Further reactions
  FMN => Reduced FMN. Reduced FMN + NADP+ <=> FMN + NADPH + H+ (R05706, EC 1.5.1.38). Catalysed by FMN reductase (NADPH): YBT1518_09395.
  Dimethylallyl diphosphate => Dimethylallyl phosphate. Dimethylallyl diphosphate + H2O <=> Dimethylallyl phosphate + Orthophosphate (R12896, EC 3.6.1.-). Catalysed by ADP-ribose diphosphatase: YBT1518_22665.
  Prenol => Dimethylallyl phosphate. Prenol + ATP <=> Dimethylallyl phosphate + ADP (R12897, EC 2.7.1.-). Catalysed by hydroxyethylthiazole kinase: YBT1518_02335.

## Modules complete in this genome
  Riboflavin biosynthesis, plants and bacteria, GTP => riboflavin/FMN/FAD (M00125)
